Pathway: Fatty acid degradation - Corynebacterium glutamicum SCgG1
KEGG pathway cgs00071
Organism: Corynebacterium glutamicum SCgG1 (Prokaryotes > Bacteria > Actinomycetota > Corynebacterium)
The steps and any description are KEGG's general ones. This genome's genes are matched to them by orthology.
Class: Metabolism > Lipid metabolism

Reactions:
* 3-Oxohexanoyl-CoA <=> Butanoyl-CoA + Acetyl-CoA. Acetyl-CoA + Butanoyl-CoA <=> CoA + 3-Oxohexanoyl-CoA (R01177, EC 2.3.1.9). Catalysed by acetyl-CoA C-acetyltransferase: C624_11615, C624_15100.
* Acetoacetyl-CoA <=> Acetyl-CoA. 2 Acetyl-CoA <=> CoA + Acetoacetyl-CoA (R00238, EC 2.3.1.9). Catalysed by acetyl-CoA C-acetyltransferase: C624_11615, C624_15100.
* Hexadecanoic acid <=> Palmitoyl-CoA. ATP + Hexadecanoic acid + CoA <=> AMP + Palmitoyl-CoA + Diphosphate (R01280, EC 6.2.1.3). Catalysed by long-chain-fatty-acid---CoA ligase: C624_02365, C624_11095, C624_15085.
* Glutaryl-CoA => Crotonoyl-CoA. Glutaryl-CoA + FAD <=> FADH2 + Crotonoyl-CoA + CO2 (R02487, EC 1.3.8.6). Catalysed by glutaryl-CoA dehydrogenase: C624_01825.
* Primary alcohol <=> Aldehyde. Primary alcohol + NAD+ <=> Aldehyde + NADH + H+ (R00623, EC 1.1.1.1). Catalysed by S-(hydroxymethyl)glutathione dehydrogenase / alcohol dehydrogenase: C624_00825; alcohol dehydrogenase, propanol-preferring: C624_13730.
* Aldehyde <=> Fatty acid. Aldehyde + NAD+ + H2O <=> Fatty acid + NADH + H+ (R00631, EC 1.2.1.3). Catalysed by aldehyde dehydrogenase (NAD+): C624_00790, C624_00820, C624_03350, C624_11900, C624_13115.
* Oxidized rubredoxin => Reduced rubredoxin. 2 Reduced rubredoxin + NAD+ + H+ <=> 2 Oxidized rubredoxin + NADH (R02000, EC 1.18.1.3). Catalysed by 3-phenylpropionate/trans-cinnamate dioxygenase ferredoxin reductase component: C624_00740, C624_03360, C624_06155, C624_13300.

Modules complete in this genome:
* beta-Oxidation, acyl-CoA synthesis (M00086)
